Pathway: Flagellar assembly - Pseudoalteromonas sp. KAN5
KEGG pathway pska02040
Organism: Pseudoalteromonas sp. KAN5 (Prokaryotes > Bacteria > other Gammaproteobacteria > Pseudoalteromonas)
The steps and any description are KEGG's general ones. This genome's genes are matched to them by orthology.
Only part of this genome's gene assignments is listed here.
Class: Cellular Processes > Cell motility

[Genes]
* flgB (KAN5_18790): flagellar basal-body rod protein FlgB [K02387]
* KAN5_18780: flagellar basal-body rod protein FlgC [K02388]
* KAN5_18770: flagellar basal-body rod modification protein FlgD [K02389]
* flgE (KAN5_18760): flagellar hook protein FlgE [K02390]
* flgF (KAN5_18750): flagellar basal-body rod protein FlgF [K02391]
* KAN5_18740: flagellar basal-body rod protein FlgG [K02392]
* flgH (KAN5_18730): flagellar L-ring protein FlgH [K02393]
* flgI (KAN5_18720): flagellar P-ring protein FlgI [K02394]
* flgJ (KAN5_18700): peptidoglycan hydrolase FlgJ [K02395]
* flgK (KAN5_18690): flagellar hook-associated protein 1 [K02396]
* flgL (KAN5_18680): flagellar hook-associated protein 3 FlgL [K02397]
* KAN5_18830: negative regulator of flagellin synthesis FlgM [K02398]
* KAN5_18840: flagellar biosynthesis protein FlgN [K02399]
* flhA (KAN5_18410): flagellar biosynthesis protein FlhA [K02400]
* flhB (KAN5_18420): flagellar biosynthesis protein FlhB [K02401]
* fliA (KAN5_18380): RNA polymerase sigma factor FliA [K02405]
* fliC_1 (KAN5_18660): flagellin [K02406]
* fliC_2 (KAN5_18670): flagellin [K02406]
* fliD (KAN5_18640): flagellar hook-associated protein 2 [K02407]
* fliE (KAN5_18570): flagellar hook-basal body complex protein FliE [K02408]
* fliF (KAN5_18560): flagellar M-ring protein FliF [K02409]
* fliG (KAN5_18550): flagellar motor switch protein FliG [K02410]
* KAN5_18540: flagellar assembly protein FliH [K02411]
* fliI (KAN5_18530): flagellum-specific ATP synthase [K02412; EC 7.4.2.8]
* fliJ (KAN5_18520): flagellar protein FliJ [K02413]
* KAN5_18500: flagellar hook-length control protein FliK [K02414]
* fliL (KAN5_18490): flagellar protein FliL [K02415]
* KAN5_22920: flagellar protein FliL [K02415]
* fliM (KAN5_18480): flagellar motor switch protein FliM [K02416]
* KAN5_18470: flagellar motor switch protein FliN [K02417]
* KAN5_18460: flagellar protein FliO/FliZ [K02418]
* fliP (KAN5_18450): flagellar biosynthesis protein FliP [K02419]
* fliQ (KAN5_18440): flagellar biosynthesis protein FliQ [K02420]
* fliR (KAN5_18430): flagellar biosynthesis protein FliR [K02421]
* fliS (KAN5_18620): flagellar secretion chaperone FliS [K02422]
* motC (KAN5_18320): chemotaxis protein MotA [K02556]
* motA1 (KAN5_20610): chemotaxis protein MotA [K02556]
* KAN5_18310: chemotaxis protein MotB [K02557]
* pomB (KAN5_20600): chemotaxis protein MotB [K02557]
* rpoD (KAN5_00340): RNA polymerase primary sigma factor [K03086]
* rpoN (KAN5_32270): RNA polymerase sigma-54 factor [K03092]
* flgP (KAN5_18920): outer membrane protein FlgP [K09860]
* flrA (KAN5_18610): sigma-54 dependent transcriptional regulator, flagellar regulatory protein [K10941]
* flrC (KAN5_18580): two-component system, response regulator FlrC [K10943]
* KAN5_24940: sodium-type polar flagellar protein MotX [K21217]
